Fatty Acid Degradation in Cellulomonas flavigena DSM 20109
Subsystem of KBase model GCF_000092865.1, a genome-scale metabolic model of Cellulomonas flavigena DSM 20109. It holds 6 reactions and 5 genes.
The model file names no subsystems; reactions are grouped by the subsystem or pathway that their identifiers have in BiGG, VMH, KEGG or MetaCyc, so a group may be only a fragment of its pathway.

- NAD + (S)-3-Hydroxybutyryl-CoA <=> NADH + H+ + Acetoacetyl-CoA in the cytosol. (S)-3-Hydroxybutanoyl-CoA:NAD+ oxidoreductase (EC 1.1.1.211, 1.1.1.35), encoded by CFLA_RS08710.
- 2 Acetyl-CoA <=> CoA + Acetoacetyl-CoA in the cytosol. Acetyl-CoA:acetyl-CoA C-acetyltransferase (EC 2.3.1.9), encoded by (CFLA_RS01475 and CFLA_RS08715 and CFLA_RS14850) or (CFLA_RS01475 and CFLA_RS14850).
- NADH + H+ + (2E)-Octenoyl-CoA => NAD + Octanoyl-CoA in the cytosol. acyl-CoA dehydrogenase (octanoyl-CoA), encoded by CFLA_RS09885.
- NADH + H+ + (2E)-Tetradecenoyl-CoA => NAD + Myristoyl-CoA in the cytosol. acyl-CoA dehydrogenase (tetradecanoyl-CoA), encoded by CFLA_RS09885.
- (S)-3-Hydroxybutyryl-CoA <=> (R)-3-Hydroxybutanoyl-CoA in the cytosol. (S)-3-Hydroxybutanoyl-CoA 3-epimerase (EC 5.1.2.3), encoded by CFLA_RS08710.
- (S)-3-Hydroxybutyryl-CoA <=> H2O + Crotonyl-CoA in the cytosol. (S)-3-Hydroxybutanoyl-CoA hydro-lyase (EC 4.2.1.-, 4.2.1.17, 4.2.1.55), encoded by CFLA_RS08710.

Genes: CFLA_RS08710, CFLA_RS01475, CFLA_RS08715, CFLA_RS14850, CFLA_RS09885